Pathway: Taurine and hypotaurine metabolism - Psychrobacillus sp. INOP01
KEGG pathway psyb00430
Organism: Psychrobacillus sp. INOP01 (Prokaryotes > Bacteria > Bacilli > Psychrobacillus)
Derived from the reference map by orthology, which does not show that the pathway is active here.
Class: Metabolism > Metabolism of other amino acids

[Phosphate acetyltransferase-acetate kinase pathway, acetyl-CoA => acetate (module M00579, complete in this genome)]
(1) Acetyl-CoA <=> Acetyl phosphate. Acetyl-CoA + Orthophosphate <=> CoA + Acetyl phosphate (R00230, EC 2.3.1.8). Catalysed by phosphate acetyltransferase: pta (KD050_14210); putative phosphotransacetylase: pduL (KD050_10205).
(2) Acetyl phosphate <=> Acetate. ATP + Acetate <=> ADP + Acetyl phosphate (R00315, EC 2.7.2.1). Catalysed by acetate kinase: KD050_03415.

[Further reactions]
  L-Glutamate => 2-Oxoglutarate. L-Glutamate + NAD+ + H2O <=> 2-Oxoglutarate + Ammonia + NADH + H+ (R00243, EC 1.4.1.2). Catalysed by glutamate dehydrogenase: KD050_04165.
  L-Alanine <=> Pyruvate. L-Alanine + NAD+ + H2O <=> Pyruvate + Ammonia + NADH + H+ (R00396, EC 1.4.1.1). Catalysed by alanine dehydrogenase: ald (KD050_03395).

[Modules complete in this genome]
  Phosphate acetyltransferase-acetate kinase pathway, acetyl-CoA => acetate (M00579)
